# Cardiolipin Biosynthesis CL(14:0/22:5(4Z,7Z,10Z,13Z,16Z)/14:0/14:0) (SMP0661566)

Organism: Rattus norvegicus
Category: Metabolite Pathway / Metabolic
Propagated by homology from SMP0221048

## Description
Cardiolipin (CL) is an important component of the inner mitochondrial membrane where it constitutes about 20% of the total lipid composition. It is essential for the optimal function of numerous enzymes that are involved in mitochondrial energy metabolism (Wikipedia). Cardiolipin biosynthesis occurs mainly in the mitochondria, but there also exists an alternative synthesis route for CDP-diacylglycerol that takes place in the endoplasmic reticulum. This second route may supplement this pathway. All membrane-localized enzymes are coloured dark green in the image. First, dihydroxyacetone phosphate (or glycerone phosphate) from glycolysis is used by the cytosolic enzyme glycerol-3-phosphate dehydrogenase [NAD(+)] to synthesize sn-glycerol 3-phosphate. Second, the mitochondrial outer membrane enzyme glycerol-3-phosphate acyltransferase esterifies an acyl-group to the sn-1 position of sn-glycerol 3-phosphate to form 1-acyl-sn-glycerol 3-phosphate (lysophosphatidic acid or LPA). Third, the enzyme 1-acyl-sn-glycerol-3-phosphate acyltransferase converts LPA into phosphatidic acid (PA or 1,2-diacyl-sn-glycerol 3-phosphate) by esterifying an acyl-group to the sn-2 position of the glycerol backbone. PA is then transferred to the inner mitochondrial membrane to continue cardiolipin synthesis. Fourth, magnesium-dependent phosphatidate cytidylyltransferase catalyzes the conversion of PA into CDP-diacylglycerol. Fifth, CDP-diacylglycerol--glycerol-3-phosphate 3-phosphatidyltransferase synthesizes phosphatidylglycerophosphate (PGP). Sixth, phosphatidylglycerophosphatase and protein-tyrosine phosphatase dephosphorylates PGP to form phosphatidylglycerol (PG). Last, cardiolipin synthase catalyzes the synthesis of cardiolipin by transferring a phosphatidyl group from a second CDP-diacylglycerol to PG. It requires a divalent metal cation cofactor.

## References
PMID 15057822, PMID 22673903, PMID 15489334, PMID 15632090